Pseudomonas putida KT2440 (matthiaskoenig/cy3sbml): Pantothenate and CoA Biosynthesis
Organism: Pseudomonas putida KT2440
13 reactions and 14 genes.

reaction | equation | compartment | EC | gene rule | PMID
ACLS: Acetolactate synthase | H+ + 2 Pyruvate -> (S)-2-Acetolactate + CO2 | cytosol | 2.2.1.6 | ilvH [PP_4679] and ilvB [PP_4680] | -
DHAD1: Dihydroxy-acid dehydratase (2,3-dihydroxy-3-methylbutanoate) | (R)-2,3-Dihydroxy-3-methylbutanoate -> 3-Methyl-2-oxobutanoate + H2O | cytosol | 4.2.1.9 | ilvD [PP_5128] | -
MOHMT: 3-methyl-2-oxobutanoate hydroxymethyltransferase | 3-Methyl-2-oxobutanoate + H2O + 5,10-Methylenetetrahydrofolate -> 2-Dehydropantoate + 5,6,7,8-Tetrahydrofolate | cytosol | 2.1.2.11 | panB [PP_4699] | -
DPR: 2-dehydropantoate 2-reductase | 2-Dehydropantoate + H+ + NADPH -> NADP+ + (R)-Pantoate | cytosol | 1.1.1.169 | PP_2325 or PP_2998 or PP_1351 | -
PANTS: Pantothenate synthase | Beta-Alanine + ATP + (R)-Pantoate -> AMP + H+ + (R)-Pantothenate + Diphosphate | cytosol | 6.3.2.1 | panC [PP_4700] | -
PNTK: Pantothenate kinase | ATP + (R)-Pantothenate -> D-4'-Phosphopantothenate + ADP + H+ | cytosol | 2.7.1.33 | PP_0438 | -
PPNCL: Phosphopantothenate-cysteine ligase | D-4'-Phosphopantothenate + CTP + L-Cysteine -> N-((R)-4-Phosphopantothenoyl)-L-cysteine + CDP + H+ + Phosphate | cytosol | 6.3.2.5 | coaBC [PP_5285] | -
PPCDC: Phosphopantothenoylcysteine decarboxylase | N-((R)-4-Phosphopantothenoyl)-L-cysteine + H+ -> CO2 + Pantetheine 4'-phosphate | cytosol | 4.1.1.36 | coaBC [PP_5285] | -
PTPATi: Pantetheine-phosphate adenylyltransferase | ATP + H+ + Pantetheine 4'-phosphate <-> Dephospho-CoA + Diphosphate | cytosol | 2.7.7.3 | coaD [PP_5123] | -
DPCOAK: Dephospho-CoA kinase | ATP + Dephospho-CoA -> ADP + CoA + H+ | cytosol | 2.7.1.24 | coaE [PP_0631] | -
DHPM1: Dihydropyrimidinase (5,6-dihydrouracil) | 5,6-dihydrouracil + H2O -> N-Carbamoyl-beta-alanine + H+ | cytosol | 3.5.2.2 | - | -
UPPN: B-ureidopropionase | N-Carbamoyl-beta-alanine + H2O + 2 H+ -> Beta-Alanine + CO2 + Ammonium | cytosol | 3.5.1.6 | PP_0614 | -
DURAD: Dihydrouracil dehydrogenase (NADP) | 5,6-dihydrouracil + NADP+ <-> H+ + NADPH + Uracil | cytosol | 1.3.1.2 | PP_4038 | -